One subsystem of Model Exported from COBRA Toolbox (emilpaulitz/PCM), a genome-scale metabolic model of an organism or community that the file does not name: 5926 reactions and 125 genes (part 67 of 225).

2272. photosystem II, EC 1.10.3.9
   2 H2O, water [chloroplast] + 4 H+, proton [chloroplast] + 4 Photon [chloroplast] + 2 Plastoquinone-9 [chloroplast] + 0.00847227 prot_G00024 [chloroplast] + 0.00585607 prot_G00137 [chloroplast] + 0.00852701 prot_G00232 [chloroplast] + 0.0043989 prot_G00284 [chloroplast] + 0.00411388 prot_G00503 [chloroplast] + 0.00354605 prot_G00579 [chloroplast] + 0.00334461 prot_G00816 [chloroplast] + 0.00747528 prot_G01199 [chloroplast] + 0.0106338 prot_G01365 [chloroplast] + 0.0033811 prot_G01664 [chloroplast] + 0.0118793 prot_G01706 [chloroplast] + 0.0170967 prot_G01717 [chloroplast] + 0.014829 prot_G01779 [chloroplast] + 0.0144323 prot_P56761 [chloroplast] + 0.00342562 prot_P56779 [chloroplast] + 0.00150243 prot_P56781 [chloroplast] + 0.0025454 prot_P56782 [chloroplast] + 0.00239724 prot_P56790 [chloroplast] + 0.00163125 prot_P60129 [chloroplast] + 0.00139477 prot_P61839 [chloroplast] + 0.00161446 prot_P62095 [chloroplast] + 0.00152104 prot_P62100 [chloroplast] + 0.00138054 prot_P62109 [chloroplast] + 0.00172321 prot_P62113 [chloroplast] -> O2, oxygen [chloroplast] + 4 H+, proton [thylakoidLumen] + 2 Plastoquinol-9 [chloroplast]
   Genes: ATTanz_1_CG10190 and ATTanz_1_CG10430 and ATTanz_1_CG11150 and ATTanz_1_CG11260 and ATTanz_1_1G15490 and ATTanz_1_1G42390 and ATTanz_1_1G59910 and ATTanz_1_1G70640 and ATTanz_1_2G14190 and ATTanz_1_2G29960 and ATTanz_1_3G30260 and ATTanz_1_4G14150 and ATTanz_1_5G66040 and AtCg00070 and AtCg00080 and AtCg00220 and AtCg00270 and AtCg00300 and AtCg00550 and AtCg00560 and AtCg00570 and AtCg00580 and AtCg00690 and AtCg00700
   KEGG R09503; MetaNetX MNXR112923

2273. photosystem II, EC 1.10.3.9
   2 H2O, water [chloroplast] + 4 H+, proton [chloroplast] + 4 Photon [chloroplast] + 2 Plastoquinone-9 [chloroplast] + 0.00847227 prot_G00024 [chloroplast] + 0.00585607 prot_G00137 [chloroplast] + 0.00852701 prot_G00232 [chloroplast] + 0.0043989 prot_G00284 [chloroplast] + 0.00411388 prot_G00503 [chloroplast] + 0.00354605 prot_G00579 [chloroplast] + 0.00334461 prot_G00816 [chloroplast] + 0.00747528 prot_G01199 [chloroplast] + 0.0106338 prot_G01365 [chloroplast] + 0.0118793 prot_G01575 [chloroplast] + 0.0033811 prot_G01636 [chloroplast] + 0.0170967 prot_G01731 [chloroplast] + 0.014829 prot_G01779 [chloroplast] + 0.0144323 prot_P56761 [chloroplast] + 0.00342562 prot_P56779 [chloroplast] + 0.00150243 prot_P56781 [chloroplast] + 0.0025454 prot_P56782 [chloroplast] + 0.00239724 prot_P56790 [chloroplast] + 0.00163125 prot_P60129 [chloroplast] + 0.00139477 prot_P61839 [chloroplast] + 0.00161446 prot_P62095 [chloroplast] + 0.00152104 prot_P62100 [chloroplast] + 0.00138054 prot_P62109 [chloroplast] + 0.00172321 prot_P62113 [chloroplast] -> O2, oxygen [chloroplast] + 4 H+, proton [thylakoidLumen] + 2 Plastoquinol-9 [chloroplast]
   Genes: ATTanz_1_CG10110 and ATTanz_1_CG10430 and ATTanz_1_CG11040 and ATTanz_1_CG11450 and ATTanz_1_1G15490 and ATTanz_1_1G42390 and ATTanz_1_1G59910 and ATTanz_1_1G70640 and ATTanz_1_2G14190 and ATTanz_1_2G29960 and ATTanz_1_3G30260 and ATTanz_1_4G14150 and ATTanz_1_5G66040 and AtCg00070 and AtCg00080 and AtCg00220 and AtCg00270 and AtCg00300 and AtCg00550 and AtCg00560 and AtCg00570 and AtCg00580 and AtCg00690 and AtCg00700
   KEGG R09503; MetaNetX MNXR112923

2274. photosystem II, EC 1.10.3.9
   2 H2O, water [chloroplast] + 4 H+, proton [chloroplast] + 4 Photon [chloroplast] + 2 Plastoquinone-9 [chloroplast] + 0.00847227 prot_G00024 [chloroplast] + 0.00585607 prot_G00137 [chloroplast] + 0.00852701 prot_G00232 [chloroplast] + 0.0043989 prot_G00284 [chloroplast] + 0.00411388 prot_G00503 [chloroplast] + 0.00354605 prot_G00579 [chloroplast] + 0.00334461 prot_G00816 [chloroplast] + 0.00747528 prot_G01199 [chloroplast] + 0.0106338 prot_G01365 [chloroplast] + 0.0118793 prot_G01575 [chloroplast] + 0.0170967 prot_G01601 [chloroplast] + 0.0033811 prot_G01722 [chloroplast] + 0.014829 prot_G01779 [chloroplast] + 0.0144323 prot_P56761 [chloroplast] + 0.00342562 prot_P56779 [chloroplast] + 0.00150243 prot_P56781 [chloroplast] + 0.0025454 prot_P56782 [chloroplast] + 0.00239724 prot_P56790 [chloroplast] + 0.00163125 prot_P60129 [chloroplast] + 0.00139477 prot_P61839 [chloroplast] + 0.00161446 prot_P62095 [chloroplast] + 0.00152104 prot_P62100 [chloroplast] + 0.00138054 prot_P62109 [chloroplast] + 0.00172321 prot_P62113 [chloroplast] -> O2, oxygen [chloroplast] + 4 H+, proton [thylakoidLumen] + 2 Plastoquinol-9 [chloroplast]
   Genes: ATTanz_1_CG10110 and ATTanz_1_CG10430 and ATTanz_1_CG11030 and ATTanz_1_CG11460 and ATTanz_1_1G15490 and ATTanz_1_1G42390 and ATTanz_1_1G59910 and ATTanz_1_1G70640 and ATTanz_1_2G14190 and ATTanz_1_2G29960 and ATTanz_1_3G30260 and ATTanz_1_4G14150 and ATTanz_1_5G66040 and AtCg00070 and AtCg00080 and AtCg00220 and AtCg00270 and AtCg00300 and AtCg00550 and AtCg00560 and AtCg00570 and AtCg00580 and AtCg00690 and AtCg00700
   KEGG R09503; MetaNetX MNXR112923

2275. photosystem II, EC 1.10.3.9
   2 H2O, water [chloroplast] + 4 H+, proton [chloroplast] + 4 Photon [chloroplast] + 2 Plastoquinone-9 [chloroplast] + 0.00847227 prot_G00024 [chloroplast] + 0.00585607 prot_G00137 [chloroplast] + 0.00852701 prot_G00232 [chloroplast] + 0.0043989 prot_G00284 [chloroplast] + 0.00411388 prot_G00503 [chloroplast] + 0.00354605 prot_G00579 [chloroplast] + 0.00334461 prot_G00816 [chloroplast] + 0.00747528 prot_G01199 [chloroplast] + 0.0106338 prot_G01365 [chloroplast] + 0.0266649 prot_G01619 [chloroplast] + 0.0033811 prot_G01636 [chloroplast] + 0.0118793 prot_G01726 [chloroplast] + 0.0170967 prot_G01731 [chloroplast] + 0.0144323 prot_P56761 [chloroplast] + 0.00342562 prot_P56779 [chloroplast] + 0.00150243 prot_P56781 [chloroplast] + 0.0025454 prot_P56782 [chloroplast] + 0.00239724 prot_P56790 [chloroplast] + 0.00163125 prot_P60129 [chloroplast] + 0.00139477 prot_P61839 [chloroplast] + 0.00161446 prot_P62095 [chloroplast] + 0.00152104 prot_P62100 [chloroplast] + 0.00138054 prot_P62109 [chloroplast] + 0.00172321 prot_P62113 [chloroplast] -> O2, oxygen [chloroplast] + 4 H+, proton [thylakoidLumen] + 2 Plastoquinol-9 [chloroplast]
   Genes: ATTanz_1_CG10040 and ATTanz_1_CG10500 and ATTanz_1_CG11040 and ATTanz_1_CG11450 and ATTanz_1_1G15490 and ATTanz_1_1G42390 and ATTanz_1_1G59910 and ATTanz_1_1G70640 and ATTanz_1_2G14190 and ATTanz_1_2G29960 and ATTanz_1_3G30260 and ATTanz_1_4G14150 and ATTanz_1_5G66040 and AtCg00070 and AtCg00080 and AtCg00220 and AtCg00270 and AtCg00300 and AtCg00550 and AtCg00560 and AtCg00570 and AtCg00580 and AtCg00690 and AtCg00700
   KEGG R09503; MetaNetX MNXR112923

2276. photosystem II, EC 1.10.3.9
   2 H2O, water [chloroplast] + 4 H+, proton [chloroplast] + 4 Photon [chloroplast] + 2 Plastoquinone-9 [chloroplast] + 0.00847227 prot_G00024 [chloroplast] + 0.00585607 prot_G00137 [chloroplast] + 0.00852701 prot_G00232 [chloroplast] + 0.0043989 prot_G00284 [chloroplast] + 0.00411388 prot_G00503 [chloroplast] + 0.00354605 prot_G00579 [chloroplast] + 0.00334461 prot_G00816 [chloroplast] + 0.00747528 prot_G01199 [chloroplast] + 0.0106338 prot_G01365 [chloroplast] + 0.0170967 prot_G01601 [chloroplast] + 0.0266649 prot_G01619 [chloroplast] + 0.0033811 prot_G01722 [chloroplast] + 0.0118793 prot_G01726 [chloroplast] + 0.0144323 prot_P56761 [chloroplast] + 0.00342562 prot_P56779 [chloroplast] + 0.00150243 prot_P56781 [chloroplast] + 0.0025454 prot_P56782 [chloroplast] + 0.00239724 prot_P56790 [chloroplast] + 0.00163125 prot_P60129 [chloroplast] + 0.00139477 prot_P61839 [chloroplast] + 0.00161446 prot_P62095 [chloroplast] + 0.00152104 prot_P62100 [chloroplast] + 0.00138054 prot_P62109 [chloroplast] + 0.00172321 prot_P62113 [chloroplast] -> O2, oxygen [chloroplast] + 4 H+, proton [thylakoidLumen] + 2 Plastoquinol-9 [chloroplast]
   Genes: ATTanz_1_CG10040 and ATTanz_1_CG10500 and ATTanz_1_CG11030 and ATTanz_1_CG11460 and ATTanz_1_1G15490 and ATTanz_1_1G42390 and ATTanz_1_1G59910 and ATTanz_1_1G70640 and ATTanz_1_2G14190 and ATTanz_1_2G29960 and ATTanz_1_3G30260 and ATTanz_1_4G14150 and ATTanz_1_5G66040 and AtCg00070 and AtCg00080 and AtCg00220 and AtCg00270 and AtCg00300 and AtCg00550 and AtCg00560 and AtCg00570 and AtCg00580 and AtCg00690 and AtCg00700
   KEGG R09503; MetaNetX MNXR112923

2277. photosystem II, EC 1.10.3.9
   2 H2O, water [chloroplast] + 4 H+, proton [chloroplast] + 4 Photon [chloroplast] + 2 Plastoquinone-9 [chloroplast] + 0.00847227 prot_G00024 [chloroplast] + 0.00585607 prot_G00137 [chloroplast] + 0.00852701 prot_G00232 [chloroplast] + 0.0043989 prot_G00284 [chloroplast] + 0.00411388 prot_G00503 [chloroplast] + 0.00354605 prot_G00579 [chloroplast] + 0.00334461 prot_G00816 [chloroplast] + 0.00747528 prot_G01199 [chloroplast] + 0.0106338 prot_G01365 [chloroplast] + 0.0106965 prot_G01588 [chloroplast] + 0.0170967 prot_G01601 [chloroplast] + 0.0033811 prot_G01636 [chloroplast] + 0.0266649 prot_G01696 [chloroplast] + 0.0144323 prot_P56761 [chloroplast] + 0.00342562 prot_P56779 [chloroplast] + 0.00150243 prot_P56781 [chloroplast] + 0.0025454 prot_P56782 [chloroplast] + 0.00239724 prot_P56790 [chloroplast] + 0.00163125 prot_P60129 [chloroplast] + 0.00139477 prot_P61839 [chloroplast] + 0.00161446 prot_P62095 [chloroplast] + 0.00152104 prot_P62100 [chloroplast] + 0.00138054 prot_P62109 [chloroplast] + 0.00172321 prot_P62113 [chloroplast] -> O2, oxygen [chloroplast] + 4 H+, proton [thylakoidLumen] + 2 Plastoquinol-9 [chloroplast]
   Genes: ATTanz_1_CG10360 and ATTanz_1_CG10590 and ATTanz_1_CG11030 and ATTanz_1_CG11040 and ATTanz_1_1G15490 and ATTanz_1_1G42390 and ATTanz_1_1G59910 and ATTanz_1_1G70640 and ATTanz_1_2G14190 and ATTanz_1_2G29960 and ATTanz_1_3G30260 and ATTanz_1_4G14150 and ATTanz_1_5G66040 and AtCg00070 and AtCg00080 and AtCg00220 and AtCg00270 and AtCg00300 and AtCg00550 and AtCg00560 and AtCg00570 and AtCg00580 and AtCg00690 and AtCg00700
   KEGG R09503; MetaNetX MNXR112923

2278. photosystem II, EC 1.10.3.9
   2 H2O, water [chloroplast] + 4 H+, proton [chloroplast] + 4 Photon [chloroplast] + 2 Plastoquinone-9 [chloroplast] + 0.00847227 prot_G00024 [chloroplast] + 0.00585607 prot_G00137 [chloroplast] + 0.00852701 prot_G00232 [chloroplast] + 0.0043989 prot_G00284 [chloroplast] + 0.00411388 prot_G00503 [chloroplast] + 0.00354605 prot_G00579 [chloroplast] + 0.00334461 prot_G00816 [chloroplast] + 0.00747528 prot_G01199 [chloroplast] + 0.0106338 prot_G01365 [chloroplast] + 0.0118793 prot_G01589 [chloroplast] + 0.0033811 prot_G01636 [chloroplast] + 0.0170967 prot_G01673 [chloroplast] + 0.014829 prot_G01779 [chloroplast] + 0.0144323 prot_P56761 [chloroplast] + 0.00342562 prot_P56779 [chloroplast] + 0.00150243 prot_P56781 [chloroplast] + 0.0025454 prot_P56782 [chloroplast] + 0.00239724 prot_P56790 [chloroplast] + 0.00163125 prot_P60129 [chloroplast] + 0.00139477 prot_P61839 [chloroplast] + 0.00161446 prot_P62095 [chloroplast] + 0.00152104 prot_P62100 [chloroplast] + 0.00138054 prot_P62109 [chloroplast] + 0.00172321 prot_P62113 [chloroplast] -> O2, oxygen [chloroplast] + 4 H+, proton [thylakoidLumen] + 2 Plastoquinol-9 [chloroplast]
   Genes: ATTanz_1_CG10300 and ATTanz_1_CG10430 and ATTanz_1_CG11040 and ATTanz_1_CG11250 and ATTanz_1_1G15490 and ATTanz_1_1G42390 and ATTanz_1_1G59910 and ATTanz_1_1G70640 and ATTanz_1_2G14190 and ATTanz_1_2G29960 and ATTanz_1_3G30260 and ATTanz_1_4G14150 and ATTanz_1_5G66040 and AtCg00070 and AtCg00080 and AtCg00220 and AtCg00270 and AtCg00300 and AtCg00550 and AtCg00560 and AtCg00570 and AtCg00580 and AtCg00690 and AtCg00700
   KEGG R09503; MetaNetX MNXR112923

2279. photosystem II, EC 1.10.3.9
   2 H2O, water [chloroplast] + 4 H+, proton [chloroplast] + 4 Photon [chloroplast] + 2 Plastoquinone-9 [chloroplast] + 0.00847227 prot_G00024 [chloroplast] + 0.00585607 prot_G00137 [chloroplast] + 0.00852701 prot_G00232 [chloroplast] + 0.0043989 prot_G00284 [chloroplast] + 0.00411388 prot_G00503 [chloroplast] + 0.00354605 prot_G00579 [chloroplast] + 0.00334461 prot_G00816 [chloroplast] + 0.00721216 prot_G01079 [chloroplast] + 0.0106338 prot_G01365 [chloroplast] + 0.0033811 prot_G01568 [chloroplast] + 0.0162694 prot_G01576 [chloroplast] + 0.0118793 prot_G01761 [chloroplast] + 0.014829 prot_G01779 [chloroplast] + 0.0144323 prot_P56761 [chloroplast] + 0.00342562 prot_P56779 [chloroplast] + 0.00150243 prot_P56781 [chloroplast] + 0.0025454 prot_P56782 [chloroplast] + 0.00239724 prot_P56790 [chloroplast] + 0.00163125 prot_P60129 [chloroplast] + 0.00139477 prot_P61839 [chloroplast] + 0.00161446 prot_P62095 [chloroplast] + 0.00152104 prot_P62100 [chloroplast] + 0.00138054 prot_P62109 [chloroplast] + 0.00172321 prot_P62113 [chloroplast] -> O2, oxygen [chloroplast] + 4 H+, proton [thylakoidLumen] + 2 Plastoquinol-9 [chloroplast]
   Genes: ATTanz_1_CG10430 and ATTanz_1_CG10730 and ATTanz_1_CG10940 and ATTanz_1_CG12230 and ATTanz_1_1G15490 and ATTanz_1_1G42390 and ATTanz_1_1G59910 and ATTanz_1_1G70640 and ATTanz_1_2G14190 and ATTanz_1_2G29960 and ATTanz_1_3G30260 and ATTanz_1_4G28350 and ATTanz_1_5G66040 and AtCg00070 and AtCg00080 and AtCg00220 and AtCg00270 and AtCg00300 and AtCg00550 and AtCg00560 and AtCg00570 and AtCg00580 and AtCg00690 and AtCg00700
   KEGG R09503; MetaNetX MNXR112923

2280. photosystem II, EC 1.10.3.9
   2 H2O, water [chloroplast] + 4 H+, proton [chloroplast] + 4 Photon [chloroplast] + 2 Plastoquinone-9 [chloroplast] + 0.00847227 prot_G00024 [chloroplast] + 0.00585607 prot_G00137 [chloroplast] + 0.00852701 prot_G00232 [chloroplast] + 0.0043989 prot_G00284 [chloroplast] + 0.00411388 prot_G00503 [chloroplast] + 0.00354605 prot_G00579 [chloroplast] + 0.00334461 prot_G00816 [chloroplast] + 0.00747528 prot_G01199 [chloroplast] + 0.0106338 prot_G01365 [chloroplast] + 0.0118793 prot_G01589 [chloroplast] + 0.0170967 prot_G01601 [chloroplast] + 0.0033811 prot_G01664 [chloroplast] + 0.014829 prot_G01779 [chloroplast] + 0.0144323 prot_P56761 [chloroplast] + 0.00342562 prot_P56779 [chloroplast] + 0.00150243 prot_P56781 [chloroplast] + 0.0025454 prot_P56782 [chloroplast] + 0.00239724 prot_P56790 [chloroplast] + 0.00163125 prot_P60129 [chloroplast] + 0.00139477 prot_P61839 [chloroplast] + 0.00161446 prot_P62095 [chloroplast] + 0.00152104 prot_P62100 [chloroplast] + 0.00138054 prot_P62109 [chloroplast] + 0.00172321 prot_P62113 [chloroplast] -> O2, oxygen [chloroplast] + 4 H+, proton [thylakoidLumen] + 2 Plastoquinol-9 [chloroplast]
   Genes: ATTanz_1_CG10300 and ATTanz_1_CG10430 and ATTanz_1_CG11030 and ATTanz_1_CG11260 and ATTanz_1_1G15490 and ATTanz_1_1G42390 and ATTanz_1_1G59910 and ATTanz_1_1G70640 and ATTanz_1_2G14190 and ATTanz_1_2G29960 and ATTanz_1_3G30260 and ATTanz_1_4G14150 and ATTanz_1_5G66040 and AtCg00070 and AtCg00080 and AtCg00220 and AtCg00270 and AtCg00300 and AtCg00550 and AtCg00560 and AtCg00570 and AtCg00580 and AtCg00690 and AtCg00700
   KEGG R09503; MetaNetX MNXR112923

2281. photosystem II, EC 1.10.3.9
   2 H2O, water [chloroplast] + 4 H+, proton [chloroplast] + 4 Photon [chloroplast] + 2 Plastoquinone-9 [chloroplast] + 0.00847227 prot_G00024 [chloroplast] + 0.00585607 prot_G00137 [chloroplast] + 0.00852701 prot_G00232 [chloroplast] + 0.0043989 prot_G00284 [chloroplast] + 0.00411388 prot_G00503 [chloroplast] + 0.00354605 prot_G00579 [chloroplast] + 0.00334461 prot_G00816 [chloroplast] + 0.00747528 prot_G01199 [chloroplast] + 0.0106338 prot_G01365 [chloroplast] + 0.0033811 prot_G01568 [chloroplast] + 0.0118793 prot_G01589 [chloroplast] + 0.0167511 prot_G01767 [chloroplast] + 0.014829 prot_G01779 [chloroplast] + 0.0144323 prot_P56761 [chloroplast] + 0.00342562 prot_P56779 [chloroplast] + 0.00150243 prot_P56781 [chloroplast] + 0.0025454 prot_P56782 [chloroplast] + 0.00239724 prot_P56790 [chloroplast] + 0.00163125 prot_P60129 [chloroplast] + 0.00139477 prot_P61839 [chloroplast] + 0.00161446 prot_P62095 [chloroplast] + 0.00152104 prot_P62100 [chloroplast] + 0.00138054 prot_P62109 [chloroplast] + 0.00172321 prot_P62113 [chloroplast] -> O2, oxygen [chloroplast] + 4 H+, proton [thylakoidLumen] + 2 Plastoquinol-9 [chloroplast]
   Genes: ATTanz_1_CG10300 and ATTanz_1_CG10430 and ATTanz_1_CG10940 and ATTanz_1_CG11350 and ATTanz_1_1G15490 and ATTanz_1_1G42390 and ATTanz_1_1G59910 and ATTanz_1_1G70640 and ATTanz_1_2G14190 and ATTanz_1_2G29960 and ATTanz_1_3G30260 and ATTanz_1_4G14150 and ATTanz_1_5G66040 and AtCg00070 and AtCg00080 and AtCg00220 and AtCg00270 and AtCg00300 and AtCg00550 and AtCg00560 and AtCg00570 and AtCg00580 and AtCg00690 and AtCg00700
   KEGG R09503; MetaNetX MNXR112923

2282. photosystem II, EC 1.10.3.9
   2 H2O, water [chloroplast] + 4 H+, proton [chloroplast] + 4 Photon [chloroplast] + 2 Plastoquinone-9 [chloroplast] + 0.00847227 prot_G00024 [chloroplast] + 0.00585607 prot_G00137 [chloroplast] + 0.00852701 prot_G00232 [chloroplast] + 0.0043989 prot_G00284 [chloroplast] + 0.00411388 prot_G00503 [chloroplast] + 0.00354605 prot_G00579 [chloroplast] + 0.00334461 prot_G00816 [chloroplast] + 0.00747528 prot_G01199 [chloroplast] + 0.0106338 prot_G01365 [chloroplast] + 0.0118793 prot_G01589 [chloroplast] + 0.0170967 prot_G01639 [chloroplast] + 0.0033811 prot_G01765 [chloroplast] + 0.014829 prot_G01779 [chloroplast] + 0.0144323 prot_P56761 [chloroplast] + 0.00342562 prot_P56779 [chloroplast] + 0.00150243 prot_P56781 [chloroplast] + 0.0025454 prot_P56782 [chloroplast] + 0.00239724 prot_P56790 [chloroplast] + 0.00163125 prot_P60129 [chloroplast] + 0.00139477 prot_P61839 [chloroplast] + 0.00161446 prot_P62095 [chloroplast] + 0.00152104 prot_P62100 [chloroplast] + 0.00138054 prot_P62109 [chloroplast] + 0.00172321 prot_P62113 [chloroplast] -> O2, oxygen [chloroplast] + 4 H+, proton [thylakoidLumen] + 2 Plastoquinol-9 [chloroplast]
   Genes: ATTanz_1_CG10300 and ATTanz_1_CG10430 and ATTanz_1_CG10930 and ATTanz_1_CG11360 and ATTanz_1_1G15490 and ATTanz_1_1G42390 and ATTanz_1_1G59910 and ATTanz_1_1G70640 and ATTanz_1_2G14190 and ATTanz_1_2G29960 and ATTanz_1_3G30260 and ATTanz_1_4G14150 and ATTanz_1_5G66040 and AtCg00070 and AtCg00080 and AtCg00220 and AtCg00270 and AtCg00300 and AtCg00550 and AtCg00560 and AtCg00570 and AtCg00580 and AtCg00690 and AtCg00700
   KEGG R09503; MetaNetX MNXR112923

2283. photosystem II, EC 1.10.3.9
   2 H2O, water [chloroplast] + 4 H+, proton [chloroplast] + 4 Photon [chloroplast] + 2 Plastoquinone-9 [chloroplast] + 0.00847227 prot_G00024 [chloroplast] + 0.00585607 prot_G00137 [chloroplast] + 0.00852701 prot_G00232 [chloroplast] + 0.0043989 prot_G00284 [chloroplast] + 0.00411388 prot_G00503 [chloroplast] + 0.00354605 prot_G00579 [chloroplast] + 0.00334461 prot_G00816 [chloroplast] + 0.00747528 prot_G01199 [chloroplast] + 0.0106338 prot_G01365 [chloroplast] + 0.0033811 prot_G01636 [chloroplast] + 0.0170967 prot_G01673 [chloroplast] + 0.0266649 prot_G01698 [chloroplast] + 0.0118793 prot_G01706 [chloroplast] + 0.0144323 prot_P56761 [chloroplast] + 0.00342562 prot_P56779 [chloroplast] + 0.00150243 prot_P56781 [chloroplast] + 0.0025454 prot_P56782 [chloroplast] + 0.00239724 prot_P56790 [chloroplast] + 0.00163125 prot_P60129 [chloroplast] + 0.00139477 prot_P61839 [chloroplast] + 0.00161446 prot_P62095 [chloroplast] + 0.00152104 prot_P62100 [chloroplast] + 0.00138054 prot_P62109 [chloroplast] + 0.00172321 prot_P62113 [chloroplast] -> O2, oxygen [chloroplast] + 4 H+, proton [thylakoidLumen] + 2 Plastoquinol-9 [chloroplast]
   Genes: ATTanz_1_CG10190 and ATTanz_1_CG10540 and ATTanz_1_CG11040 and ATTanz_1_CG11250 and ATTanz_1_1G15490 and ATTanz_1_1G42390 and ATTanz_1_1G59910 and ATTanz_1_1G70640 and ATTanz_1_2G14190 and ATTanz_1_2G29960 and ATTanz_1_3G30260 and ATTanz_1_4G14150 and ATTanz_1_5G66040 and AtCg00070 and AtCg00080 and AtCg00220 and AtCg00270 and AtCg00300 and AtCg00550 and AtCg00560 and AtCg00570 and AtCg00580 and AtCg00690 and AtCg00700
   KEGG R09503; MetaNetX MNXR112923

2284. photosystem II, EC 1.10.3.9
   2 H2O, water [chloroplast] + 4 H+, proton [chloroplast] + 4 Photon [chloroplast] + 2 Plastoquinone-9 [chloroplast] + 0.00847227 prot_G00024 [chloroplast] + 0.00585607 prot_G00137 [chloroplast] + 0.00852701 prot_G00232 [chloroplast] + 0.0043989 prot_G00284 [chloroplast] + 0.00411388 prot_G00503 [chloroplast] + 0.00354605 prot_G00579 [chloroplast] + 0.00334461 prot_G00816 [chloroplast] + 0.00747528 prot_G01199 [chloroplast] + 0.0106338 prot_G01365 [chloroplast] + 0.0170967 prot_G01601 [chloroplast] + 0.0033811 prot_G01664 [chloroplast] + 0.0266649 prot_G01698 [chloroplast] + 0.0118793 prot_G01706 [chloroplast] + 0.0144323 prot_P56761 [chloroplast] + 0.00342562 prot_P56779 [chloroplast] + 0.00150243 prot_P56781 [chloroplast] + 0.0025454 prot_P56782 [chloroplast] + 0.00239724 prot_P56790 [chloroplast] + 0.00163125 prot_P60129 [chloroplast] + 0.00139477 prot_P61839 [chloroplast] + 0.00161446 prot_P62095 [chloroplast] + 0.00152104 prot_P62100 [chloroplast] + 0.00138054 prot_P62109 [chloroplast] + 0.00172321 prot_P62113 [chloroplast] -> O2, oxygen [chloroplast] + 4 H+, proton [thylakoidLumen] + 2 Plastoquinol-9 [chloroplast]
   Genes: ATTanz_1_CG10190 and ATTanz_1_CG10540 and ATTanz_1_CG11030 and ATTanz_1_CG11260 and ATTanz_1_1G15490 and ATTanz_1_1G42390 and ATTanz_1_1G59910 and ATTanz_1_1G70640 and ATTanz_1_2G14190 and ATTanz_1_2G29960 and ATTanz_1_3G30260 and ATTanz_1_4G14150 and ATTanz_1_5G66040 and AtCg00070 and AtCg00080 and AtCg00220 and AtCg00270 and AtCg00300 and AtCg00550 and AtCg00560 and AtCg00570 and AtCg00580 and AtCg00690 and AtCg00700
   KEGG R09503; MetaNetX MNXR112923

2285. photosystem II, EC 1.10.3.9
   2 H2O, water [chloroplast] + 4 H+, proton [chloroplast] + 4 Photon [chloroplast] + 2 Plastoquinone-9 [chloroplast] + 0.00847227 prot_G00024 [chloroplast] + 0.00585607 prot_G00137 [chloroplast] + 0.00852701 prot_G00232 [chloroplast] + 0.0043989 prot_G00284 [chloroplast] + 0.00411388 prot_G00503 [chloroplast] + 0.00354605 prot_G00579 [chloroplast] + 0.00334461 prot_G00816 [chloroplast] + 0.00747528 prot_G01199 [chloroplast] + 0.0106338 prot_G01365 [chloroplast] + 0.0033811 prot_G01568 [chloroplast] + 0.0266649 prot_G01698 [chloroplast] + 0.0118793 prot_G01706 [chloroplast] + 0.0167511 prot_G01767 [chloroplast] + 0.0144323 prot_P56761 [chloroplast] + 0.00342562 prot_P56779 [chloroplast] + 0.00150243 prot_P56781 [chloroplast] + 0.0025454 prot_P56782 [chloroplast] + 0.00239724 prot_P56790 [chloroplast] + 0.00163125 prot_P60129 [chloroplast] + 0.00139477 prot_P61839 [chloroplast] + 0.00161446 prot_P62095 [chloroplast] + 0.00152104 prot_P62100 [chloroplast] + 0.00138054 prot_P62109 [chloroplast] + 0.00172321 prot_P62113 [chloroplast] -> O2, oxygen [chloroplast] + 4 H+, proton [thylakoidLumen] + 2 Plastoquinol-9 [chloroplast]
   Genes: ATTanz_1_CG10190 and ATTanz_1_CG10540 and ATTanz_1_CG10940 and ATTanz_1_CG11350 and ATTanz_1_1G15490 and ATTanz_1_1G42390 and ATTanz_1_1G59910 and ATTanz_1_1G70640 and ATTanz_1_2G14190 and ATTanz_1_2G29960 and ATTanz_1_3G30260 and ATTanz_1_4G14150 and ATTanz_1_5G66040 and AtCg00070 and AtCg00080 and AtCg00220 and AtCg00270 and AtCg00300 and AtCg00550 and AtCg00560 and AtCg00570 and AtCg00580 and AtCg00690 and AtCg00700
   KEGG R09503; MetaNetX MNXR112923

2286. photosystem II, EC 1.10.3.9
   2 H2O, water [chloroplast] + 4 H+, proton [chloroplast] + 4 Photon [chloroplast] + 2 Plastoquinone-9 [chloroplast] + 0.00847227 prot_G00024 [chloroplast] + 0.00585607 prot_G00137 [chloroplast] + 0.00852701 prot_G00232 [chloroplast] + 0.0043989 prot_G00284 [chloroplast] + 0.00411388 prot_G00503 [chloroplast] + 0.00354605 prot_G00579 [chloroplast] + 0.00334461 prot_G00816 [chloroplast] + 0.00747528 prot_G01199 [chloroplast] + 0.0106338 prot_G01365 [chloroplast] + 0.0170967 prot_G01639 [chloroplast] + 0.0266649 prot_G01698 [chloroplast] + 0.0118793 prot_G01706 [chloroplast] + 0.0033811 prot_G01765 [chloroplast] + 0.0144323 prot_P56761 [chloroplast] + 0.00342562 prot_P56779 [chloroplast] + 0.00150243 prot_P56781 [chloroplast] + 0.0025454 prot_P56782 [chloroplast] + 0.00239724 prot_P56790 [chloroplast] + 0.00163125 prot_P60129 [chloroplast] + 0.00139477 prot_P61839 [chloroplast] + 0.00161446 prot_P62095 [chloroplast] + 0.00152104 prot_P62100 [chloroplast] + 0.00138054 prot_P62109 [chloroplast] + 0.00172321 prot_P62113 [chloroplast] -> O2, oxygen [chloroplast] + 4 H+, proton [thylakoidLumen] + 2 Plastoquinol-9 [chloroplast]
   Genes: ATTanz_1_CG10190 and ATTanz_1_CG10540 and ATTanz_1_CG10930 and ATTanz_1_CG11360 and ATTanz_1_1G15490 and ATTanz_1_1G42390 and ATTanz_1_1G59910 and ATTanz_1_1G70640 and ATTanz_1_2G14190 and ATTanz_1_2G29960 and ATTanz_1_3G30260 and ATTanz_1_4G14150 and ATTanz_1_5G66040 and AtCg00070 and AtCg00080 and AtCg00220 and AtCg00270 and AtCg00300 and AtCg00550 and AtCg00560 and AtCg00570 and AtCg00580 and AtCg00690 and AtCg00700
   KEGG R09503; MetaNetX MNXR112923

2287. photosystem II, EC 1.10.3.9
   2 H2O, water [chloroplast] + 4 H+, proton [chloroplast] + 4 Photon [chloroplast] + 2 Plastoquinone-9 [chloroplast] + 0.00847227 prot_G00024 [chloroplast] + 0.00585607 prot_G00137 [chloroplast] + 0.00852701 prot_G00232 [chloroplast] + 0.0043989 prot_G00284 [chloroplast] + 0.00411388 prot_G00503 [chloroplast] + 0.00354605 prot_G00579 [chloroplast] + 0.00334461 prot_G00816 [chloroplast] + 0.00747528 prot_G01199 [chloroplast] + 0.0106338 prot_G01365 [chloroplast] + 0.0118793 prot_G01575 [chloroplast] + 0.0266649 prot_G01619 [chloroplast] + 0.0170967 prot_G01673 [chloroplast] + 0.0033811 prot_G01740 [chloroplast] + 0.0144323 prot_P56761 [chloroplast] + 0.00342562 prot_P56779 [chloroplast] + 0.00150243 prot_P56781 [chloroplast] + 0.0025454 prot_P56782 [chloroplast] + 0.00239724 prot_P56790 [chloroplast] + 0.00163125 prot_P60129 [chloroplast] + 0.00139477 prot_P61839 [chloroplast] + 0.00161446 prot_P62095 [chloroplast] + 0.00152104 prot_P62100 [chloroplast] + 0.00138054 prot_P62109 [chloroplast] + 0.00172321 prot_P62113 [chloroplast] -> O2, oxygen [chloroplast] + 4 H+, proton [thylakoidLumen] + 2 Plastoquinol-9 [chloroplast]
   Genes: ATTanz_1_CG10110 and ATTanz_1_CG10500 and ATTanz_1_CG11160 and ATTanz_1_CG11250 and ATTanz_1_1G15490 and ATTanz_1_1G42390 and ATTanz_1_1G59910 and ATTanz_1_1G70640 and ATTanz_1_2G14190 and ATTanz_1_2G29960 and ATTanz_1_3G30260 and ATTanz_1_4G14150 and ATTanz_1_5G66040 and AtCg00070 and AtCg00080 and AtCg00220 and AtCg00270 and AtCg00300 and AtCg00550 and AtCg00560 and AtCg00570 and AtCg00580 and AtCg00690 and AtCg00700
   KEGG R09503; MetaNetX MNXR112923

2288. photosystem II, EC 1.10.3.9
   2 H2O, water [chloroplast] + 4 H+, proton [chloroplast] + 4 Photon [chloroplast] + 2 Plastoquinone-9 [chloroplast] + 0.00847227 prot_G00024 [chloroplast] + 0.00585607 prot_G00137 [chloroplast] + 0.00852701 prot_G00232 [chloroplast] + 0.0043989 prot_G00284 [chloroplast] + 0.00411388 prot_G00503 [chloroplast] + 0.00354605 prot_G00579 [chloroplast] + 0.00334461 prot_G00816 [chloroplast] + 0.00747528 prot_G01199 [chloroplast] + 0.0106338 prot_G01365 [chloroplast] + 0.0118793 prot_G01575 [chloroplast] + 0.0266649 prot_G01619 [chloroplast] + 0.0033811 prot_G01664 [chloroplast] + 0.0170967 prot_G01717 [chloroplast] + 0.0144323 prot_P56761 [chloroplast] + 0.00342562 prot_P56779 [chloroplast] + 0.00150243 prot_P56781 [chloroplast] + 0.0025454 prot_P56782 [chloroplast] + 0.00239724 prot_P56790 [chloroplast] + 0.00163125 prot_P60129 [chloroplast] + 0.00139477 prot_P61839 [chloroplast] + 0.00161446 prot_P62095 [chloroplast] + 0.00152104 prot_P62100 [chloroplast] + 0.00138054 prot_P62109 [chloroplast] + 0.00172321 prot_P62113 [chloroplast] -> O2, oxygen [chloroplast] + 4 H+, proton [thylakoidLumen] + 2 Plastoquinol-9 [chloroplast]
   Genes: ATTanz_1_CG10110 and ATTanz_1_CG10500 and ATTanz_1_CG11150 and ATTanz_1_CG11260 and ATTanz_1_1G15490 and ATTanz_1_1G42390 and ATTanz_1_1G59910 and ATTanz_1_1G70640 and ATTanz_1_2G14190 and ATTanz_1_2G29960 and ATTanz_1_3G30260 and ATTanz_1_4G14150 and ATTanz_1_5G66040 and AtCg00070 and AtCg00080 and AtCg00220 and AtCg00270 and AtCg00300 and AtCg00550 and AtCg00560 and AtCg00570 and AtCg00580 and AtCg00690 and AtCg00700
   KEGG R09503; MetaNetX MNXR112923

2289. photosystem II, EC 1.10.3.9
   2 H2O, water [chloroplast] + 4 H+, proton [chloroplast] + 4 Photon [chloroplast] + 2 Plastoquinone-9 [chloroplast] + 0.00847227 prot_G00024 [chloroplast] + 0.00585607 prot_G00137 [chloroplast] + 0.00852701 prot_G00232 [chloroplast] + 0.0043989 prot_G00284 [chloroplast] + 0.00411388 prot_G00503 [chloroplast] + 0.00354605 prot_G00579 [chloroplast] + 0.00334461 prot_G00816 [chloroplast] + 0.00747528 prot_G01199 [chloroplast] + 0.0106338 prot_G01365 [chloroplast] + 0.0033811 prot_G01636 [chloroplast] + 0.0266649 prot_G01696 [chloroplast] + 0.0118793 prot_G01726 [chloroplast] + 0.0167511 prot_G01767 [chloroplast] + 0.0144323 prot_P56761 [chloroplast] + 0.00342562 prot_P56779 [chloroplast] + 0.00150243 prot_P56781 [chloroplast] + 0.0025454 prot_P56782 [chloroplast] + 0.00239724 prot_P56790 [chloroplast] + 0.00163125 prot_P60129 [chloroplast] + 0.00139477 prot_P61839 [chloroplast] + 0.00161446 prot_P62095 [chloroplast] + 0.00152104 prot_P62100 [chloroplast] + 0.00138054 prot_P62109 [chloroplast] + 0.00172321 prot_P62113 [chloroplast] -> O2, oxygen [chloroplast] + 4 H+, proton [thylakoidLumen] + 2 Plastoquinol-9 [chloroplast]
   Genes: ATTanz_1_CG10040 and ATTanz_1_CG10590 and ATTanz_1_CG11040 and ATTanz_1_CG11350 and ATTanz_1_1G15490 and ATTanz_1_1G42390 and ATTanz_1_1G59910 and ATTanz_1_1G70640 and ATTanz_1_2G14190 and ATTanz_1_2G29960 and ATTanz_1_3G30260 and ATTanz_1_4G14150 and ATTanz_1_5G66040 and AtCg00070 and AtCg00080 and AtCg00220 and AtCg00270 and AtCg00300 and AtCg00550 and AtCg00560 and AtCg00570 and AtCg00580 and AtCg00690 and AtCg00700
   KEGG R09503; MetaNetX MNXR112923

2290. photosystem II, EC 1.10.3.9
   2 H2O, water [chloroplast] + 4 H+, proton [chloroplast] + 4 Photon [chloroplast] + 2 Plastoquinone-9 [chloroplast] + 0.00847227 prot_G00024 [chloroplast] + 0.00585607 prot_G00137 [chloroplast] + 0.00852701 prot_G00232 [chloroplast] + 0.0043989 prot_G00284 [chloroplast] + 0.00411388 prot_G00503 [chloroplast] + 0.00354605 prot_G00579 [chloroplast] + 0.00334461 prot_G00816 [chloroplast] + 0.00721216 prot_G01079 [chloroplast] + 0.0106338 prot_G01365 [chloroplast] + 0.0106965 prot_G01588 [chloroplast] + 0.0033811 prot_G01684 [chloroplast] + 0.0266649 prot_G01696 [chloroplast] + 0.0170967 prot_G01731 [chloroplast] + 0.0144323 prot_P56761 [chloroplast] + 0.00342562 prot_P56779 [chloroplast] + 0.00150243 prot_P56781 [chloroplast] + 0.0025454 prot_P56782 [chloroplast] + 0.00239724 prot_P56790 [chloroplast] + 0.00163125 prot_P60129 [chloroplast] + 0.00139477 prot_P61839 [chloroplast] + 0.00161446 prot_P62095 [chloroplast] + 0.00152104 prot_P62100 [chloroplast] + 0.00138054 prot_P62109 [chloroplast] + 0.00172321 prot_P62113 [chloroplast] -> O2, oxygen [chloroplast] + 4 H+, proton [thylakoidLumen] + 2 Plastoquinol-9 [chloroplast]
   Genes: ATTanz_1_CG10360 and ATTanz_1_CG10590 and ATTanz_1_CG11450 and ATTanz_1_CG11570 and ATTanz_1_1G15490 and ATTanz_1_1G42390 and ATTanz_1_1G59910 and ATTanz_1_1G70640 and ATTanz_1_2G14190 and ATTanz_1_2G29960 and ATTanz_1_3G30260 and ATTanz_1_4G28350 and ATTanz_1_5G66040 and AtCg00070 and AtCg00080 and AtCg00220 and AtCg00270 and AtCg00300 and AtCg00550 and AtCg00560 and AtCg00570 and AtCg00580 and AtCg00690 and AtCg00700
   KEGG R09503; MetaNetX MNXR112923

2291. photosystem II, EC 1.10.3.9
   2 H2O, water [chloroplast] + 4 H+, proton [chloroplast] + 4 Photon [chloroplast] + 2 Plastoquinone-9 [chloroplast] + 0.00847227 prot_G00024 [chloroplast] + 0.00585607 prot_G00137 [chloroplast] + 0.00852701 prot_G00232 [chloroplast] + 0.0043989 prot_G00284 [chloroplast] + 0.00411388 prot_G00503 [chloroplast] + 0.00354605 prot_G00579 [chloroplast] + 0.00334461 prot_G00816 [chloroplast] + 0.00747528 prot_G01199 [chloroplast] + 0.0106338 prot_G01365 [chloroplast] + 0.0170967 prot_G01601 [chloroplast] + 0.0266649 prot_G01696 [chloroplast] + 0.0118793 prot_G01726 [chloroplast] + 0.0033811 prot_G01765 [chloroplast] + 0.0144323 prot_P56761 [chloroplast] + 0.00342562 prot_P56779 [chloroplast] + 0.00150243 prot_P56781 [chloroplast] + 0.0025454 prot_P56782 [chloroplast] + 0.00239724 prot_P56790 [chloroplast] + 0.00163125 prot_P60129 [chloroplast] + 0.00139477 prot_P61839 [chloroplast] + 0.00161446 prot_P62095 [chloroplast] + 0.00152104 prot_P62100 [chloroplast] + 0.00138054 prot_P62109 [chloroplast] + 0.00172321 prot_P62113 [chloroplast] -> O2, oxygen [chloroplast] + 4 H+, proton [thylakoidLumen] + 2 Plastoquinol-9 [chloroplast]
   Genes: ATTanz_1_CG10040 and ATTanz_1_CG10590 and ATTanz_1_CG11030 and ATTanz_1_CG11360 and ATTanz_1_1G15490 and ATTanz_1_1G42390 and ATTanz_1_1G59910 and ATTanz_1_1G70640 and ATTanz_1_2G14190 and ATTanz_1_2G29960 and ATTanz_1_3G30260 and ATTanz_1_4G14150 and ATTanz_1_5G66040 and AtCg00070 and AtCg00080 and AtCg00220 and AtCg00270 and AtCg00300 and AtCg00550 and AtCg00560 and AtCg00570 and AtCg00580 and AtCg00690 and AtCg00700
   KEGG R09503; MetaNetX MNXR112923

2292. photosystem II, EC 1.10.3.9
   2 H2O, water [chloroplast] + 4 H+, proton [chloroplast] + 4 Photon [chloroplast] + 2 Plastoquinone-9 [chloroplast] + 0.00847227 prot_G00024 [chloroplast] + 0.00585607 prot_G00137 [chloroplast] + 0.00852701 prot_G00232 [chloroplast] + 0.0043989 prot_G00284 [chloroplast] + 0.00411388 prot_G00503 [chloroplast] + 0.00354605 prot_G00579 [chloroplast] + 0.00334461 prot_G00816 [chloroplast] + 0.00747528 prot_G01199 [chloroplast] + 0.0106338 prot_G01365 [chloroplast] + 0.0033811 prot_G01568 [chloroplast] + 0.0266649 prot_G01696 [chloroplast] + 0.0118793 prot_G01726 [chloroplast] + 0.0170967 prot_G01731 [chloroplast] + 0.0144323 prot_P56761 [chloroplast] + 0.00342562 prot_P56779 [chloroplast] + 0.00150243 prot_P56781 [chloroplast] + 0.0025454 prot_P56782 [chloroplast] + 0.00239724 prot_P56790 [chloroplast] + 0.00163125 prot_P60129 [chloroplast] + 0.00139477 prot_P61839 [chloroplast] + 0.00161446 prot_P62095 [chloroplast] + 0.00152104 prot_P62100 [chloroplast] + 0.00138054 prot_P62109 [chloroplast] + 0.00172321 prot_P62113 [chloroplast] -> O2, oxygen [chloroplast] + 4 H+, proton [thylakoidLumen] + 2 Plastoquinol-9 [chloroplast]
   Genes: ATTanz_1_CG10040 and ATTanz_1_CG10590 and ATTanz_1_CG10940 and ATTanz_1_CG11450 and ATTanz_1_1G15490 and ATTanz_1_1G42390 and ATTanz_1_1G59910 and ATTanz_1_1G70640 and ATTanz_1_2G14190 and ATTanz_1_2G29960 and ATTanz_1_3G30260 and ATTanz_1_4G14150 and ATTanz_1_5G66040 and AtCg00070 and AtCg00080 and AtCg00220 and AtCg00270 and AtCg00300 and AtCg00550 and AtCg00560 and AtCg00570 and AtCg00580 and AtCg00690 and AtCg00700
   KEGG R09503; MetaNetX MNXR112923

2293. photosystem II, EC 1.10.3.9
   2 H2O, water [chloroplast] + 4 H+, proton [chloroplast] + 4 Photon [chloroplast] + 2 Plastoquinone-9 [chloroplast] + 0.00847227 prot_G00024 [chloroplast] + 0.00585607 prot_G00137 [chloroplast] + 0.00852701 prot_G00232 [chloroplast] + 0.0043989 prot_G00284 [chloroplast] + 0.00411388 prot_G00503 [chloroplast] + 0.00354605 prot_G00579 [chloroplast] + 0.00334461 prot_G00816 [chloroplast] + 0.00747528 prot_G01199 [chloroplast] + 0.0106338 prot_G01365 [chloroplast] + 0.0170967 prot_G01639 [chloroplast] + 0.0266649 prot_G01696 [chloroplast] + 0.0033811 prot_G01722 [chloroplast] + 0.0118793 prot_G01726 [chloroplast] + 0.0144323 prot_P56761 [chloroplast] + 0.00342562 prot_P56779 [chloroplast] + 0.00150243 prot_P56781 [chloroplast] + 0.0025454 prot_P56782 [chloroplast] + 0.00239724 prot_P56790 [chloroplast] + 0.00163125 prot_P60129 [chloroplast] + 0.00139477 prot_P61839 [chloroplast] + 0.00161446 prot_P62095 [chloroplast] + 0.00152104 prot_P62100 [chloroplast] + 0.00138054 prot_P62109 [chloroplast] + 0.00172321 prot_P62113 [chloroplast] -> O2, oxygen [chloroplast] + 4 H+, proton [thylakoidLumen] + 2 Plastoquinol-9 [chloroplast]
   Genes: ATTanz_1_CG10040 and ATTanz_1_CG10590 and ATTanz_1_CG10930 and ATTanz_1_CG11460 and ATTanz_1_1G15490 and ATTanz_1_1G42390 and ATTanz_1_1G59910 and ATTanz_1_1G70640 and ATTanz_1_2G14190 and ATTanz_1_2G29960 and ATTanz_1_3G30260 and ATTanz_1_4G14150 and ATTanz_1_5G66040 and AtCg00070 and AtCg00080 and AtCg00220 and AtCg00270 and AtCg00300 and AtCg00550 and AtCg00560 and AtCg00570 and AtCg00580 and AtCg00690 and AtCg00700
   KEGG R09503; MetaNetX MNXR112923

2294. photosystem II, EC 1.10.3.9
   2 H2O, water [chloroplast] + 4 H+, proton [chloroplast] + 4 Photon [chloroplast] + 2 Plastoquinone-9 [chloroplast] + 0.00847227 prot_G00024 [chloroplast] + 0.00585607 prot_G00137 [chloroplast] + 0.00852701 prot_G00232 [chloroplast] + 0.0043989 prot_G00284 [chloroplast] + 0.00411388 prot_G00503 [chloroplast] + 0.00354605 prot_G00579 [chloroplast] + 0.00334461 prot_G00816 [chloroplast] + 0.00747528 prot_G01199 [chloroplast] + 0.0106338 prot_G01365 [chloroplast] + 0.0033811 prot_G01636 [chloroplast] + 0.0118793 prot_G01706 [chloroplast] + 0.0167511 prot_G01767 [chloroplast] + 0.014829 prot_G01779 [chloroplast] + 0.0144323 prot_P56761 [chloroplast] + 0.00342562 prot_P56779 [chloroplast] + 0.00150243 prot_P56781 [chloroplast] + 0.0025454 prot_P56782 [chloroplast] + 0.00239724 prot_P56790 [chloroplast] + 0.00163125 prot_P60129 [chloroplast] + 0.00139477 prot_P61839 [chloroplast] + 0.00161446 prot_P62095 [chloroplast] + 0.00152104 prot_P62100 [chloroplast] + 0.00138054 prot_P62109 [chloroplast] + 0.00172321 prot_P62113 [chloroplast] -> O2, oxygen [chloroplast] + 4 H+, proton [thylakoidLumen] + 2 Plastoquinol-9 [chloroplast]
   Genes: ATTanz_1_CG10190 and ATTanz_1_CG10430 and ATTanz_1_CG11040 and ATTanz_1_CG11350 and ATTanz_1_1G15490 and ATTanz_1_1G42390 and ATTanz_1_1G59910 and ATTanz_1_1G70640 and ATTanz_1_2G14190 and ATTanz_1_2G29960 and ATTanz_1_3G30260 and ATTanz_1_4G14150 and ATTanz_1_5G66040 and AtCg00070 and AtCg00080 and AtCg00220 and AtCg00270 and AtCg00300 and AtCg00550 and AtCg00560 and AtCg00570 and AtCg00580 and AtCg00690 and AtCg00700
   KEGG R09503; MetaNetX MNXR112923

Subsystem: Lightreactions